Cardiolipin Biosynthesis CL(10:0/17:0/19:0/22:0) (SMP0178436)

Organism: Homo sapiens
Category: Metabolic

Summary:
Cardiolipin (CL) is an important component of the inner mitochondrial membrane where it constitutes about 20% of the total lipid composition. It is essential for the optimal function of numerous enzymes that are involved in mitochondrial energy metabolism (Wikipedia). Cardiolipin biosynthesis occurs mainly in the mitochondria, but there also exists an alternative synthesis route for CDP-diacylglycerol that takes place in the endoplasmic reticulum. This second route may supplement this pathway. All membrane-localized enzymes are coloured dark green in the image. First, dihydroxyacetone phosphate (or glycerone phosphate) from glycolysis is used by the cytosolic enzyme glycerol-3-phosphate dehydrogenase [NAD(+)] to synthesize sn-glycerol 3-phosphate. Second, the mitochondrial outer membrane enzyme glycerol-3-phosphate acyltransferase esterifies an acyl-group to the sn-1 position of sn-glycerol 3-phosphate to form 1-acyl-sn-glycerol 3-phosphate (lysophosphatidic acid or LPA). Third, the enzyme 1-acyl-sn-glycerol-3-phosphate acyltransferase converts LPA into phosphatidic acid (PA or 1,2-diacyl-sn-glycerol 3-phosphate) by esterifying an acyl-group to the sn-2 position of the glycerol backbone. PA is then transferred to the inner mitochondrial membrane to continue cardiolipin synthesis. Fourth, magnesium-dependent phosphatidate cytidylyltransferase catalyzes the conversion of PA into CDP-diacylglycerol. Fifth, CDP-diacylglycerol--glycerol-3-phosphate 3-phosphatidyltransferase synthesizes phosphatidylglycerophosphate (PGP). Sixth, phosphatidylglycerophosphatase and protein-tyrosine phosphatase dephosphorylates PGP to form phosphatidylglycerol (PG). Last, cardiolipin synthase catalyzes the synthesis of cardiolipin by transferring a phosphatidyl group from a second CDP-diacylglycerol to PG. It requires a divalent metal cation cofactor.

References:
PMID 16678169, PMID 21173190, PMID 22409430, PMID 18238778, PMID 16460752, PMID 24549054, PMID 7772607, PMID 14702039, PMID 17974005